A KEGG organism pathway
Organism: Aeromonas hydrophila ML09-119 (Prokaryotes > Bacteria > other Gammaproteobacteria > Aeromonas)
Derived from the reference map by orthology, which does not show that the pathway is active here.

Reactions:
  Chorismate <=> Isochorismate (R01717, EC 5.4.4.2). Catalysed by isochorismate synthase: AHML_13155; menaquinone-specific isochorismate synthase: AHML_02725.
  Isochorismate => (2S,3S)-2,3-Dihydro-2,3-dihydroxybenzoate. Isochorismate + H2O <=> (2S,3S)-2,3-Dihydro-2,3-dihydroxybenzoate + Pyruvate (R03037, EC 3.3.2.1). Catalysed by bifunctional isochorismate lyase / aryl carrier protein: AHML_13145.
  (2S,3S)-2,3-Dihydro-2,3-dihydroxybenzoate => 2,3-Dihydroxybenzoate. (2S,3S)-2,3-Dihydro-2,3-dihydroxybenzoate + NAD+ <=> 2,3-Dihydroxybenzoate + NADH + H+ (R01505, EC 1.3.1.28). Catalysed by 2,3-dihydro-2,3-dihydroxybenzoate dehydrogenase: AHML_13135.
  2,3-Dihydroxybenzoate => Enterochelin. 6 ATP + 3 2,3-Dihydroxybenzoate + 3 L-Serine <=> Enterochelin + 6 AMP + 6 Diphosphate (R07644, EC 6.3.2.14). Catalysed by bifunctional isochorismate lyase / aryl carrier protein: AHML_13145; enterobactin synthetase component D / holo-[acyl-carrier protein] synthase: AHML_13115; 2,3-dihydroxybenzoate---[aryl-carrier protein] ligase: entE (AHML_13150).

The pathway described above: Biosynthesis of siderophore group nonribosomal peptides - Aeromonas hydrophila ML09-119
KEGG pathway ahy01053
Class: Metabolism > Metabolism of terpenoids and polyketides
